blankName (saracardoso/Metabolic_Models): Artificial reactions
Organism: Homo sapiens
9 reactions.

reaction | equation | compartment | EC | gene rule | PMID
MAR09725 | NADP+ [cytosol] + NADPH [nucleus] ⇌ NADP+ [nucleus] + NADPH [cytosol] | several | - | - | -
MAR00035 | (1aalpha,2beta,3alpha,11calpha)-1a,2,3,11c-tetrahydro-6,11-dimethylbenzo[6,7]phenanthro[3,4-b]oxirene-2,3-diol [cytosol] + (1R)-hydroxy-(2R)-glutathionyl-1,2-dihydronaphthalene [cytosol] + (1S)-hydroxy-(2S)-glutathionyl-1,2-dihydronaphthalene [cytosol] + 1,2-dihydroxy-3,4-epoxy-1,2,3,4-tetrahydronaphthalene [cytosol] + 1,2-naphthoquinone [cytosol] + 1,4-naphthoquinone [cytosol] + 1-naphthylamine [cytosol] + 1-nitro-5,6-dihydroxy-dihydronaphthalene [cytosol] + 1-nitro-5-glutathionyl-6-hydroxy-5,6-dihydronaphthalene [cytosol] + 1-nitro-5-hydroxy-6-glutathionyl-5,6-dihydronaphthalene [cytosol] + 1-nitro-7-glutathionyl-8-hydroxy-7,8-dihydronaphthalene [cytosol] + 1-nitro-7-hydroxy-8-glutathionyl-7,8-dihydronaphthalene [cytosol] + 2,2-dichloro-1,1-ethanediol [cytosol] + 2,3-dihydro-2-S-glutathionyl-3-hydroxy bromobenzene [cytosol] + 2-bromophenol [cytosol] + 3,4-dihydro-3-hydroxy-4-S-glutathionyl bromobenzene [cytosol] + 3-succinoylpyridine [cytosol] + 4-(methylnitrosamino)-1-(1-oxido-3-pyridinyl)-1-butanone [cytosol] + 4-(methylnitrosamino)-1-(3-pyridyl)-1-butanol glucuronide [cytosol] + 4-(methylnitrosamino)-1-(3-pyridyl-N-oxide)-1-butanol [cytosol] + 4,5-dihydro-4-hydroxy-5-S-glutathionyl-benzo[a]pyrene [cytosol] + 4-bromo-3,5-cyclohexadiene-1,2-dione [cytosol] + 6-[2,3-dihydroxy-1-(hydroxymethyl)propyl]-1,2-dihydro-7-hydroxy-9-methoxy-cyclopenta[c][1]benzopyran-3,4-dione [cytosol] + 7,8-dihydro-7-hydroxy-8-S-glutathionyl-benzo[a]pyrene [cytosol] + 7-hydroxymethyl-12-methylbenz[a]anthracene sulfate [cytosol] + 9-hydroxybenzo[a]pyrene-4,5-oxide [cytosol] + aflatoxin B1-endo-8,9-epoxide [cytosol] + aflatoxin B1-exo-8,9-epoxide-GSH [cytosol] + aflatoxin M1-8,9-epoxide [cytosol] + aflatoxin Q1 [cytosol] + benzo[a]pyrene-7,8-dihydrodiol-9,10-oxide [cytosol] + dichloroacetate [cytosol] + gamma-hydroxy-3-pyridinebutanoate [cytosol] + 2 hydrobromic acid [cytosol] + hydrochloride [cytosol] + nitrogen [cytosol] + NNAL-N-glucuronide [cytosol] + N-nitrosomethanamine [cytosol] + S-(1,2-dichlorovinyl)glutathione [cytosol] + S-(2,2-dichloro-1-hydroxy)ethyl glutathione [cytosol] + S-(2-hydroxyethyl)glutathione [cytosol] + trans-5,6-dihydro-5,6-dihydroxy-7,12-dimethylbenz[a]anthracene [cytosol] + trichloroethanol glucuronide [cytosol] → xenobiotics [extracellular] | several | - | - | -
MAR00036 | (11R)-HPETE [cytosol] + (13E)-11alpha-hydroxy-9,15-dioxoprost-13-enoate [cytosol] + (13E)-tetranor-16-carboxy-LTE4 [peroxisome] + (18R)-hydroxy-(5Z,8Z,11Z,14Z,16E)-eicosapentaenoic acid [cytosol] + 10,11-dihydro-12R-hydroxy-LTC4 [cytosol] + 10,11-dihydro-12R-hydroxy-LTC4 [mitochondria] + 10,11-dihydro-12R-hydroxy-LTC4 [peroxisome] + 10-HETE [cytosol] + 10-HETE [endoplasmic reticulum] + 10-hydroxy-octadec-(12Z)-enoate-9-beta-D-glucuronide [cytosol] + 10-hydroxy-octadec-(12Z)-enoate-9-beta-D-glucuronide [endoplasmic reticulum] + 11,12,15-THETA [cytosol] + 11,12-DHET [cytosol] + 11,12-dihydroxy-(5E,7E,9E,14Z)-eicosatetraenoate [cytosol] + 11,14,15-THETA [cytosol] + 11,15-cyclo-8,12,14-trihydroxy-(5Z,9E)-eicosadienoic acid [cytosol] + 11beta-hydroxyandrost-4-ene-3,17-dione [cytosol] + 11beta-hydroxyandrost-4-ene-3,17-dione [mitochondria] + 11beta-hydroxyandrost-4-ene-3,17-dione [endoplasmic reticulum] + 11-dehydro-thromboxane B2 [cytosol] + 11-HETE [cytosol] + 11-HpODE [cytosol] + 11-trans-LTE4 [cytosol] + 12(R)-HPETE [cytosol] + 12(S)-HHT [cytosol] + 12,20-diHETE [cytosol] + 12,20-diHETE [endoplasmic reticulum] + 12,20-dioxo-LTB4 [cytosol] + 12-epi-LTB4 [cytosol] + 12-hetre [cytosol] + 12-hydroperoxyeicosatetraenoate-glyceryl-ester [cytosol] + 12-hydroxy-13-O-D-glucuronoside-octadec-(9Z)-enoate [cytosol] + 12-hydroxy-13-O-D-glucuronoside-octadec-(9Z)-enoate [endoplasmic reticulum] + 12-hydroxy-arachidonate [endoplasmic reticulum] + 12-O-D-glucuronoside-13-hydroxyoctadec-(9Z)-enoate [cytosol] + 12-O-D-glucuronoside-13-hydroxyoctadec-(9Z)-enoate [endoplasmic reticulum] + 12-oxo-10,11-dihydro-20-COOH-LTB4 [cytosol] + 12-oxo-10,11-dihydro-20-COOH-LTB4 [endoplasmic reticulum] + 12-oxo-c-LTB3 [endoplasmic reticulum] + 12-oxoETE [cytosol] + 13(S)-HODE [cytosol] + 13,14-dihydro-15-keto-PGD2 [cytosol] + 13,14-dihydro-lipoxin A4 [cytosol] + 13-cis-retinoyl-beta-D-glucuronide [endoplasmic reticulum] + 13-HETE [cytosol] + 14,15-DHET [cytosol] + 14,15-EET [endoplasmic reticulum] + 15(S)-HEPE [cytosol] + 15(S)-HETrE [cytosol] + 15-deoxy-delta-12,14-PGD2 [cytosol] + 15-deoxy-delta-12,14-PGJ2 [cytosol] + 15-deoxy-PGD2 [cytosol] + 15-epi-lipoxin A4 [cytosol] + 15-epi-lipoxin A4 [peroxisome] + 15-epi-lipoxin A4 [endoplasmic reticulum] + 15-epi-lipoxin A5 [cytosol] + 15-epi-lipoxin A5 [peroxisome] + 15-epi-lipoxin A5 [endoplasmic reticulum] + 15-epi-lipoxin B4 [cytosol] + 15-epi-lipoxin B4 [peroxisome] + 15-epi-lipoxin B4 [endoplasmic reticulum] + 15-epi-lipoxin B5 [cytosol] + 15-epi-lipoxin B5 [peroxisome] + 15-epi-lipoxin B5 [endoplasmic reticulum] + 15-keto-prostaglandin F2alpha [cytosol] + 15-oxo-prostaglandin E2-glyceryl ester [cytosol] + 16(R)-HETE [cytosol] + 16,18-oxo-18-CoA-dinor-LTE4 [peroxisome] + 17-HETE [cytosol] + 18-COOH-LTB4 [mitochondria] + 18-COOH-LTE4 [peroxisome] + 18-HETE [cytosol] + 18-hydroxy-arachidonate [endoplasmic reticulum] + 19(S)-HETE [cytosol] + 20-hydroxy-5S-HETE [cytosol] + 20-hydroxy-LTB5 [cytosol] + 20-hydroxy-LTB5 [endoplasmic reticulum] + 20-OH-hepoxilin A3 [cytosol] + 20-OH-hepoxilin A3 [endoplasmic reticulum] + 20-trihydroxy-LTB4 [cytosol] + 3(S),10(R)-OH-octadeca-6-trans-4,12-cis-trienoate [mitochondria] + 3(S),10(R)-OH-octadeca-6-trans-4,12-cis-trienoate [peroxisome] + 5(S),6(S)-epoxy-15(R)-HEPE [nucleus] + 5(S)-HEPE [peroxisome] + 5(S)-HpEPE [nucleus] + 5,12,18R-TriHEPE [cytosol] + 5,12,20-TriHETE [cytosol] + 5,12-dihydroxy-(6E)-LTB5 [cytosol] + 5,15-DiHETE [cytosol] + 5,6-DHET [cytosol] + 5,6-EET [endoplasmic reticulum] + 5,6-epoxy-(8Z)-tetradecenoic acid [cytosol] + 5-oxo-12(R)-hydroxy-eicosa-(8E,10E,14Z)-trienoyl-CoA [cytosol] + 5-oxo-12(R)-hydroxy-eicosa-(8E,10E,14Z)-trienoyl-CoA [endoplasmic reticulum] + 5-oxo-12(S)-hydroxy-eicosa-(8E,10E,14Z)-trienoyl-CoA [cytosol] + 5-oxo-12(S)-hydroxy-eicosa-(8E,10E,14Z)-trienoyl-CoA [endoplasmic reticulum] + 6,7-dihydro-12-epi-LTB4 [cytosol] + 6,7-dihydro-12-epi-LTB4 [mitochondria] + 6,7-dihydro-12-epi-LTB4 [peroxisome] + 6,7-dihydro-LTB4 [cytosol] + 6,7-dihydro-LTB4 [mitochondria] + 6,7-dihydro-LTB4 [peroxisome] + 6,7-dihydro-LTB4 [endoplasmic reticulum] + 6-oxo-prostaglandin E1 [cytosol] + 6-oxo-prostaglandin F1alpha [endoplasmic reticulum] + 6-trans-12-epi-LTB4 [cytosol] + 6-trans-12-epi-LTB4 [mitochondria] + 6-trans-12-epi-LTB4 [peroxisome] + 6-trans-LTB4 [cytosol] + 6-trans-LTB4 [mitochondria] + 6-trans-LTB4 [peroxisome] + 7-HETE [cytosol] + 8(S)-HETE [cytosol] + 8,9-DHET [cytosol] + 8,9-EET [endoplasmic reticulum] + 8,9-epoxy-(5Z)-tetradecenoic acid [cytosol] + 8-HETE [cytosol] + 9-HETE [cytosol] + hepoxilin A3-c [cytosol] + hepoxilin A3-c [peroxisome] + leukotriene D5 [cytosol] + lipoxin A4 [nucleus] + lipoxin A4 [peroxisome] + lipoxin A4 [endoplasmic reticulum] + lipoxin B4 [peroxisome] + lipoxin B4 [endoplasmic reticulum] + malonic-dialdehyde [cytosol] + N-acetyl-LTE4 [cytosol] + N-acetyl-LTE4 [nucleus] + omega-carboxy-trinor-LTB4 [mitochondria] + omega-carboxy-trinor-LTB4 [peroxisome] + prostaglandin E2 [endoplasmic reticulum] + prostaglandin E3 [nucleus] + prostaglandin H1 [endoplasmic reticulum] + prostaglandin J2 [endoplasmic reticulum] + prostaglandin-PGB2-glyceryl ester [cytosol] + prostaglandin-PGE2-1-glyceryl ester [cytosol] + prostaglandin-PGE2-3-glyceryl ester [cytosol] + S-(11-hydroxy-9-deoxy-delta12-PGD2)-glutathione [cytosol] + S-(11-OH-9-deoxy-delta9,12-PGD2)-glutathione [cytosol] + S-(PGA1)-glutathione [cytosol] + S-(PGA2)-glutathione [cytosol] + S-(PGJ2)-glutathione [cytosol] + trioxilin A3 [cytosol] + trioxilin A3 [peroxisome] + trioxilin A3 [endoplasmic reticulum] + trioxilin B3 [cytosol] → arachidonate derivatives [extracellular] | several | - | - | -
MAR00037 | 16alpha-hydroxyestrone [cytosol] + 16alpha-hydroxyestrone [endoplasmic reticulum] + 19-hydroxytestosterone [endoplasmic reticulum] + 21-hydroxyallopregnanolone [cytosol] + 27alpha-hydroxy-7-dehydrocholesterol [cytosol] + 2-hydroxy-17beta-estradiol-1-S-glutathione [cytosol] + 2-hydroxy-17beta-estradiol-1-S-glutathione [mitochondria] + 2-hydroxy-17beta-estradiol-1-S-glutathione [peroxisome] + 2-hydroxy-17beta-estradiol-1-S-glutathione [endoplasmic reticulum] + 2-hydroxy-17beta-estradiol-4-S-glutathione [cytosol] + 2-hydroxy-17beta-estradiol-4-S-glutathione [mitochondria] + 2-hydroxy-17beta-estradiol-4-S-glutathione [peroxisome] + 2-hydroxy-17beta-estradiol-4-S-glutathione [endoplasmic reticulum] + 2-hydroxy-3-methoxy-17beta-estradiol [cytosol] + 2-hydroxy-3-methoxyestrone [cytosol] + 2-hydroxyestradiol-17beta [lysosome] + 2-hydroxyestradiol-17beta [endoplasmic reticulum] + 2-hydroxyestrone-1-S-glutathione [cytosol] + 2-hydroxyestrone-1-S-glutathione [mitochondria] + 2-hydroxyestrone-1-S-glutathione [peroxisome] + 2-hydroxyestrone-1-S-glutathione [endoplasmic reticulum] + 2-hydroxyestrone-4-S-glutathione [cytosol] + 2-hydroxyestrone-4-S-glutathione [mitochondria] + 2-hydroxyestrone-4-S-glutathione [peroxisome] + 2-hydroxyestrone-4-S-glutathione [endoplasmic reticulum] + 2-methoxyestradiol-17beta [cytosol] + 2-methoxyestrone [cytosol] + 2-methoxyestrone [endoplasmic reticulum] + 3alpha,7alpha,12alpha,25-tetrahydroxy-5beta-cholestane-24-one [endoplasmic reticulum] + 3alpha-hydroxy-5alpha-pregnan-20-one [cytosol] + 3-monoiodo-L-thyronine [endoplasmic reticulum] + 3-O-methyldopa [cytosol] + 4-(2-amino-3-hydroxyphenyl)-4-oxobutanoic acid-O-glucoside [cytosol] + 4-(methylnitrosamino)-1-(1-oxido-3-pyridinyl)-1-butanone [cytosol] + 4,6,7-trihydroxy-1,2,3,4-tetrahydroisoquinoline [cytosol] + 4,6-dihydroxyquinoline [cytosol] + 4,8-dihydroxyquinoline [cytosol] + 4-hydroxy-17beta-estradiol-2-S-glutathione [cytosol] + 4-hydroxy-17beta-estradiol-2-S-glutathione [mitochondria] + 4-hydroxy-17beta-estradiol-2-S-glutathione [peroxisome] + 4-hydroxy-17beta-estradiol-2-S-glutathione [endoplasmic reticulum] + 4-hydroxy-2-nonenal [cytosol] + 4-hydroxyestrone-2-S-glutathione [cytosol] + 4-hydroxyestrone-2-S-glutathione [mitochondria] + 4-hydroxyestrone-2-S-glutathione [peroxisome] + 4-hydroxyestrone-2-S-glutathione [endoplasmic reticulum] + 4-methoxy-17beta-estradiol [cytosol] + 4-methoxyestrone [cytosol] + estrone-2,3-semiquinone [endoplasmic reticulum] + estrone-3,4-semiquinone [endoplasmic reticulum] + methaneselenol [cytosol] → steroids [extracellular] | several | - | - | -
MAR10062: Protein pool for biomass reaction | 0.0721 glycyl-tRNA(gly) + 0.0801 L-alanyl-tRNA(ala) + 0.0512 L-arginyl-tRNA(arg) + 0.0375 L-asparaginyl-tRNA(asn) + 0.0556 L-aspartyl-tRNA(asp) + 0.0183 L-cysteinyl-tRNA(cys) + 0.0428 L-glutaminyl-tRNA(gln) + 0.0783 L-glutamyl-tRNA(glu) + 0.0228 L-histidyl-tRNA(his) + 0.0442 L-isoleucyl-tRNA(ile) + 0.0911 L-leucyl-tRNA(leu) + 0.0719 L-lysyl-tRNA(lys) + 0.0222 L-methionyl-tRNA(met) + 0.0368 L-phenylalanyl-tRNA(phe) + 0.051 L-prolyl-tRNA(pro) + 0.0661 L-seryl-tRNA(ser) + 0.0535 L-threonyl-tRNA(thr) + 0.0098 L-tryptophanyl-tRNA(trp) + 0.0281 L-tyrosyl-tRNA(tyr) + 0.0667 L-valyl-tRNA(val) → 0.0801 tRNA(ala) + 0.0512 tRNA(arg) + 0.0375 tRNA(asn) + 0.0556 tRNA(asp) + 0.0183 tRNA(cys) + 0.0428 tRNA(gln) + 0.0783 tRNA(glu) + 0.0721 tRNA(gly) + 0.0228 tRNA(his) + 0.0442 tRNA(ile) + 0.0911 tRNA(leu) + 0.0719 tRNA(lys) + 0.0222 tRNA(met) + 0.0368 tRNA(phe) + 0.051 tRNA(pro) + 0.0661 tRNA(ser) + 0.0535 tRNA(thr) + 0.0098 tRNA(trp) + 0.0281 tRNA(tyr) + 0.0667 tRNA(val) + protein pool biomass | cytosol | - | - | -
MAR13082: Generic human cell biomass reaction | 45 ATP [cytosol] + 0.0267 DNA [nucleus] + 45 H2O [cytosol] + 0.1124 RNA [cytosol] + 0.4062 glycogen [cytosol] + 0.0012 cofactor pool biomass [cytosol] + 5.3375 protein pool biomass [cytosol] + 0.2212 lipid pool biomass [cytosol] + 0.4835 metabolite pool biomass [cytosol] → 45 H+ [cytosol] + 45 Pi [cytosol] + biomass [cytosol] | several | - | - | -
MAR10063: Lipid pool for biomass reaction | 0.1155 cholesterol + 0.0115 cholesterol-ester pool + 0.0205 CL pool + 0.5029 PC-LD pool + 0.1905 PE-LD pool + 0.0692 PI pool + 0.019 PS-LD pool + 0.0613 SM pool + 0.0096 PG-CL pool → lipid pool biomass | cytosol | - | - | -
MAR10064: Small metabolite pool for biomass reaction | 0.0043 (S)-dihydroorotate + 0.0014 2,3-bisphospho-D-glycerate + 0.0022 3-phospho-D-glycerate + 0.0025 3-phosphoserine + 0.0002 acetyl-CoA + 0.0033 ADP + 0.0046 AKG + 0.0404 alanine + 0.0002 AMP + 0.0015 arginine + 0.0012 asparagine + 0.0865 aspartate + 0.0271 ATP + 0.0034 citrate + 0.0234 CoA + 0.0052 CTP + 0.0005 cysteine + 0.0001 dAMP + 0.0002 dCMP + 0.0094 DHAP + 0.0088 fructose-1,6-bisphosphate + 0.0006 fructose-6-phosphate + 0.0028 fumarate + 0.0008 GAP + 0.0002 GDP + 0.0039 glucose-6-phosphate + 0.3694 glutamate + 0.0998 glutamine + 0.0215 glycine + 0.0001 GMP + 0.0179 GSH + 0.0001 GSSG + 0.0039 GTP + 0.0024 histidine + 0.0002 isocitrate + 0.0102 isoleucine + 0.0102 leucine + 0.0029 lysine + 0.0081 malate + 0.0037 methionine + 0.0029 NAD+ + 0.0004 NADH + 0.0002 NADP+ + 0.0004 NADPH + 0.0049 phenylalanine + 0.0102 phenylpyruvate + 0.0071 proline + 0.034 pyruvate + 0.0002 ribose-5-phosphate + 0.0282 serine + 0.0388 threonine + 0.001 tryptophan + 0.0054 tyrosine + 0.0008 UDP + 0.0088 UDP-glucose + 0.0006 UDP-glucuronate + 0.052 UDP-N-acetylglucosamine + 0.0102 UTP + 0.0088 valine → metabolite pool biomass | cytosol | - | - | -
MAR10065: Cofactors and vitamins pool for biomass reaction | 0.0345 11-cis-retinol [cytosol] + 0.0172 18-hydroxy-all-trans-retinoate [cytosol] + 0.0172 18-hydroxy-all-trans-retinoate [endoplasmic reticulum] + 0.0172 24-oxo-1alpha,23,25-trihydroxyvitamin D3 [cytosol] + 0.0172 24-oxo-1alpha,23,25-trihydroxyvitamin D3 [mitochondria] + 0.0172 25-hydroxyvitamin D3-26,23-lactone [cytosol] + 0.0172 25-hydroxyvitamin D3-26,23-lactone [mitochondria] + 0.0345 3-carboxy-alpha-chromanol [cytosol] + 0.0172 4-hydroxyvitamin A1 [cytosol] + 0.0172 4-hydroxyvitamin A1 [endoplasmic reticulum] + 0.0172 4-OH-13-cis-retinal [cytosol] + 0.0172 4-OH-13-cis-retinal [endoplasmic reticulum] + 0.0172 4-OH-retinal [cytosol] + 0.0172 4-OH-retinal [endoplasmic reticulum] + 0.0345 4-oxo-13-cis-retinoate [endoplasmic reticulum] + 0.0172 4-oxo-9-cis-retinal [cytosol] + 0.0172 4-oxo-9-cis-retinal [endoplasmic reticulum] + 0.0172 4-oxo-9-cis-retinoyl-beta-glucuronide [cytosol] + 0.0172 4-oxo-9-cis-retinoyl-beta-glucuronide [endoplasmic reticulum] + 0.0172 4-oxo-all-trans-retinoate [cytosol] + 0.0172 4-oxo-all-trans-retinoate [endoplasmic reticulum] + 0.0345 4-oxoretinol [cytosol] + 0.0345 5,8-epoxy-13-cis-retinoate [cytosol] + 0.0345 9-cis-retinol [cytosol] + 0.0345 biotin [cytosol] + 0.0345 cobamide-coenzyme [mitochondria] + 0.0345 FADH2 [cytosol] + 0.0345 gamma-CEHC-glucuronide [cytosol] + 0.0345 heme [mitochondria] + 0.0345 L-carnitine [cytosol] + 0.0345 lipoic acid [cytosol] + 0.0345 N-retinylidene-N-retinylethanolamine [cytosol] + 0.0345 pyridoxal-phosphate [cytosol] + 0.0345 riboflavin [cytosol] + 0.0345 tetrahydrobiopterin [cytosol] + 0.0345 THF [cytosol] + 0.0345 thiamin-PP [cytosol] + 0.0345 ubiquinol [mitochondria] → cofactor pool biomass [cytosol] | several | - | - | -